Aspartate Metabolism (PW393980)

Organism: Cetobacterium somerae ATCC BAA-474
Category: Metabolic
Propagated by homology from PW000787

Summary
Aspartate is synthesized from and broken down to oxaloacetate, a TCA cycle intermediate, via a reversible transamination reaction with glutamate. This reaction is catalyzed by the aminotransferase AspC or TyrB. Aspartate is a component of proteins and is involved in many biosyntheses pathways like NAD biosynthesis and beta-alanine metabolism. Aspartate can also be synthesized from fumaric acid through an aspartate ammonia lyase. Aspartate also participates in the synthesis of L-asparagine through two different methods, either through aspartate ammonia ligase or asparagine synthetase B. Aspartate is also a precursor of fumaric acid. Again it has two possible ways of synthesizing it. First set of reactions follows an adenylo succinate synthetase that yields adenylsuccinic acid and then adenylosuccinate lyase in turns leads to fumaric acid. The second way is through argininosuccinate synthase that yields argininosuccinic acid and then argininosuccinate lyase in turns leads to fumaric acid.